One subsystem of 380_genome (pavan-kumar-s/community_modelling), a genome-scale metabolic model of an organism or community that the file does not name: 3 reactions and 5 genes.

- H2O + Homocysteine => H+ + NH3 + 2-Oxobutyrate + H2S in the cytosol. L-homocysteine hydrogen-sulfide-lyase (deaminating; 2-oxobutanoate-forming) (EC 4.4.1.2), encoded by NODE_1_356157_355018 or NODE_15_29384_30526 or NODE_4_61558_62820 or NODE_4_200914_202164.
- Homocysteine <=> H+ + H2S + 2-Aminobut-2-enoate in the cytosol. L-homocysteine hydrogen-sulfide-lyase (EC 4.4.1.2), encoded by NODE_1_356157_355018 or NODE_15_29384_30526 or NODE_4_61558_62820 or NODE_4_200914_202164.
- H2O + 2-Aminobut-2-enoate => NH3 + 2-Oxobutyrate in the cytosol. 2-Aminobut-2-enoate aminohydrolase (spontaneous) (EC 4.4.1.1, 4.2.1.15), encoded by NODE_1_356157_355018 or NODE_15_29492_30523 or NODE_4_61558_62820 or NODE_4_200914_202164.

Subsystem: hydrogen sulfide biosynthesis II (mammalian)